Nicotinate and nicotinamide metabolism in an organism or community that the file does not name
Subsystem of bin32.mdl (vicru93/Community-scale-metabolic-modelling-in-AD), a genome-scale metabolic model of an organism or community that the file does not name. It holds 15 reactions and 22 genes.
The model file names no subsystems; reactions are grouped by the subsystem or pathway that their identifiers have in BiGG, VMH, KEGG or MetaCyc, so a group may be only a fragment of its pathway.

- H2O + Nicotinamide ribonucleotide -> Phosphate + N-Ribosylnicotinamide in the cytosol. Nicotinamide ribonucleotide phosphohydrolase (EC 3.1.3.5), encoded by (bin32_IDBA_re-assembly_contigs.fa_assembly.RAST.CDS.367 and bin32_IDBA_re-assembly_contigs.fa_assembly.RAST.CDS.368_mRNA and bin32_IDBA_re-assembly_contigs.fa_assembly.RAST.CDS.367_mRNA and bin32_IDBA_re-assembly_contigs.fa_assembly.RAST.CDS.368) or (bin32_IDBA_re-assembly_contigs.fa_assembly.RAST.CDS.535 and bin32_IDBA_re-assembly_contigs.fa_assembly.RAST.CDS.535_mRNA).
- Phosphate + N-Ribosylnicotinamide <-> H+ + Nicotinamide + Ribose 1-phosphate in the cytosol. N-Ribosylnicotinamide:orthophosphate ribosyltransferase (EC 2.4.2.1), encoded by bin32_IDBA_re-assembly_contigs.fa_assembly.RAST.CDS.829 and bin32_IDBA_re-assembly_contigs.fa_assembly.RAST.CDS.1572 and bin32_IDBA_re-assembly_contigs.fa_assembly.RAST.CDS.829_mRNA and bin32_IDBA_re-assembly_contigs.fa_assembly.RAST.CDS.1572_mRNA.
- Phosphate + Nicotinate D-ribonucleoside <-> H+ + Niacin + Ribose 1-phosphate in the cytosol. Nicotinate D-ribonucleoside:orthophosphate ribosyltransferase (EC 2.4.2.1), encoded by bin32_IDBA_re-assembly_contigs.fa_assembly.RAST.CDS.829 and bin32_IDBA_re-assembly_contigs.fa_assembly.RAST.CDS.1572 and bin32_IDBA_re-assembly_contigs.fa_assembly.RAST.CDS.829_mRNA and bin32_IDBA_re-assembly_contigs.fa_assembly.RAST.CDS.1572_mRNA.
- PRPP + Niacin -> PPi + Nicotinate ribonucleotide in the cytosol. Nicotinate D-ribonucleotide:diphosphate phosphoribosyltransferase (EC 2.4.2.11), no gene assigned.
- H2O + Nicotinate ribonucleotide -> Phosphate + Nicotinate D-ribonucleoside in the cytosol. Nicotinate D-ribonucleotide phosphohydrolase (EC 3.1.3.5), encoded by (bin32_IDBA_re-assembly_contigs.fa_assembly.RAST.CDS.367 and bin32_IDBA_re-assembly_contigs.fa_assembly.RAST.CDS.368_mRNA and bin32_IDBA_re-assembly_contigs.fa_assembly.RAST.CDS.367_mRNA and bin32_IDBA_re-assembly_contigs.fa_assembly.RAST.CDS.368) or (bin32_IDBA_re-assembly_contigs.fa_assembly.RAST.CDS.535 and bin32_IDBA_re-assembly_contigs.fa_assembly.RAST.CDS.535_mRNA).
- H2O + Nicotinamide ribonucleotide <-> NH3 + Nicotinate ribonucleotide in the cytosol. Nicotinamide-D-ribonucleotide amidohydrolase (EC 3.5.1.42), encoded by bin32_IDBA_re-assembly_contigs.fa_assembly.RAST.CDS.718.
- ATP + Nicotinate ribonucleotide <-> PPi + Deamido-NAD in the cytosol. ATP:nicotinamide-nucleotide adenylyltransferase (EC 2.7.7.18, 2.7.7.1), encoded by bin32_IDBA_re-assembly_contigs.fa_assembly.RAST.CDS.1166 and bin32_IDBA_re-assembly_contigs.fa_assembly.RAST.CDS.1166_mRNA.
- H2O + ATP + L-Glutamine + Deamido-NAD -> NAD + PPi + AMP + L-Glutamate + 2 H+ in the cytosol. Deamido-NAD+:L-glutamine amido-ligase (AMP-forming) (EC 6.3.5.1), encoded by bin32_IDBA_re-assembly_contigs.fa_assembly.RAST.CDS.332.
- ATP + NH3 + Deamido-NAD -> NAD + PPi + AMP + 2 H+ in the cytosol. deamido-NAD+:ammonia ligase (AMP-forming) (EC 6.3.1.5, 6.3.5.1), encoded by bin32_IDBA_re-assembly_contigs.fa_assembly.RAST.CDS.332.
- ATP + Nicotinamide ribonucleotide -> NAD + PPi in the cytosol. ATP:nicotinamide-nucleotide adenylyltransferase (EC 2.7.7.18, 2.7.7.1), encoded by bin32_IDBA_re-assembly_contigs.fa_assembly.RAST.CDS.1166 and bin32_IDBA_re-assembly_contigs.fa_assembly.RAST.CDS.1166_mRNA.
- ATP + NAD <-> NADP + ADP + H+ in the cytosol. ATP:NAD+ 2'-phosphotransferase (EC 2.7.1.23), encoded by bin32_IDBA_re-assembly_contigs.fa_assembly.RAST.CDS.409_mRNA and bin32_IDBA_re-assembly_contigs.fa_assembly.RAST.CDS.409.
- O2 + L-Aspartate -> H2O2 + H+ + Iminoaspartate in the cytosol. L-aspartate:oxygen oxidoreductase (EC 1.4.3.16), encoded by bin32_IDBA_re-assembly_contigs.fa_assembly.RAST.CDS.1355_mRNA and bin32_IDBA_re-assembly_contigs.fa_assembly.RAST.CDS.1355.
- Glycerone-phosphate + Iminoaspartate -> 2 H2O + Phosphate + Quinolinate in the cytosol. glycerone phosphate:iminosuccinate alkyltransferase (cyclizing) (EC 2.5.1.72), encoded by bin32_IDBA_re-assembly_contigs.fa_assembly.RAST.CDS.848_mRNA and bin32_IDBA_re-assembly_contigs.fa_assembly.RAST.CDS.848.
- H+ + PRPP + Quinolinate -> CO2 + PPi + Nicotinate ribonucleotide in the cytosol. Nicotinate-nucleotide:pyrophosphate phosphoribosyltransferase (carboxylating) (EC 2.4.2.19), encoded by bin32_IDBA_re-assembly_contigs.fa_assembly.RAST.CDS.351 and bin32_IDBA_re-assembly_contigs.fa_assembly.RAST.CDS.351_mRNA.
- NADP + L-Aspartate -> NADPH + 2 H+ + Iminoaspartate in the cytosol. L-aspartate:NADP+ oxidoreductase (deaminating) (EC 1.4.1.21), no gene assigned.

Genes: bin32_IDBA_re-assembly_contigs.fa_assembly.RAST.CDS.848_mRNA, bin32_IDBA_re-assembly_contigs.fa_assembly.RAST.CDS.848, bin32_IDBA_re-assembly_contigs.fa_assembly.RAST.CDS.367, bin32_IDBA_re-assembly_contigs.fa_assembly.RAST.CDS.368_mRNA, bin32_IDBA_re-assembly_contigs.fa_assembly.RAST.CDS.367_mRNA, bin32_IDBA_re-assembly_contigs.fa_assembly.RAST.CDS.368, bin32_IDBA_re-assembly_contigs.fa_assembly.RAST.CDS.535, bin32_IDBA_re-assembly_contigs.fa_assembly.RAST.CDS.535_mRNA, bin32_IDBA_re-assembly_contigs.fa_assembly.RAST.CDS.332, bin32_IDBA_re-assembly_contigs.fa_assembly.RAST.CDS.718, bin32_IDBA_re-assembly_contigs.fa_assembly.RAST.CDS.351, bin32_IDBA_re-assembly_contigs.fa_assembly.RAST.CDS.351_mRNA, bin32_IDBA_re-assembly_contigs.fa_assembly.RAST.CDS.1166, bin32_IDBA_re-assembly_contigs.fa_assembly.RAST.CDS.1166_mRNA, bin32_IDBA_re-assembly_contigs.fa_assembly.RAST.CDS.829, bin32_IDBA_re-assembly_contigs.fa_assembly.RAST.CDS.1572, bin32_IDBA_re-assembly_contigs.fa_assembly.RAST.CDS.829_mRNA, bin32_IDBA_re-assembly_contigs.fa_assembly.RAST.CDS.1572_mRNA, bin32_IDBA_re-assembly_contigs.fa_assembly.RAST.CDS.409_mRNA, bin32_IDBA_re-assembly_contigs.fa_assembly.RAST.CDS.409, bin32_IDBA_re-assembly_contigs.fa_assembly.RAST.CDS.1355_mRNA, bin32_IDBA_re-assembly_contigs.fa_assembly.RAST.CDS.1355